A KEGG organism pathway
Organism: Candidatus Contubernalis alkaliaceticus (Prokaryotes > Bacteria > other Bacillota > Contubernalis)
Projected from a reference pathway through KEGG orthologs, so not all of it need apply to this organism.

Reaction sequence 1:
(1) Acetyl-[acyl-carrier protein] + Malonyl-[acyl-carrier protein] => Acetoacetyl-[acp]. Acetyl-[acyl-carrier protein] + Malonyl-[acyl-carrier protein] <=> Acetoacetyl-[acp] + CO2 + Acyl-carrier protein (R04355, EC 2.3.1.179). Catalysed by 3-oxoacyl-[acyl-carrier-protein] synthase II: fabF (HUE98_11985).
(2) Acetoacetyl-[acp] => (3R)-3-Hydroxybutanoyl-[acyl-carrier protein]. (3R)-3-Hydroxybutanoyl-[acyl-carrier protein] + NADP+ <=> Acetoacetyl-[acp] + NADPH + H+ (R04533, EC 1.1.1.100). Catalysed by 3-oxoacyl-[acyl-carrier protein] reductase: fabG (HUE98_11995).
(3) (3R)-3-Hydroxybutanoyl-[acyl-carrier protein] => But-2-enoyl-[acyl-carrier protein]. (3R)-3-Hydroxybutanoyl-[acyl-carrier protein] <=> But-2-enoyl-[acyl-carrier protein] + H2O (R04428, EC 4.2.1.59). Catalysed by 3-hydroxyacyl-[acyl-carrier-protein] dehydratase: fabZ (HUE98_00855).
(4) But-2-enoyl-[acyl-carrier protein] => Butyryl-[acp]. Butyryl-[acp] + NAD+ <=> But-2-enoyl-[acyl-carrier protein] + NADH + H+ (R04429, EC 1.3.1.9). Catalysed by enoyl-[acyl-carrier protein] reductase II: fabK (HUE98_12005).
(5) Butyryl-[acp] + Malonyl-[acyl-carrier protein] => 3-Oxohexanoyl-[acp]. Butyryl-[acp] + Malonyl-[acyl-carrier protein] <=> 3-Oxohexanoyl-[acp] + CO2 + Acyl-carrier protein (R04952, EC 2.3.1.179). Catalysed by 3-oxoacyl-[acyl-carrier-protein] synthase II: fabF.
(6) 3-Oxohexanoyl-[acp] => (3R)-3-Hydroxyhexanoyl-[acyl-carrier protein]. (3R)-3-Hydroxyhexanoyl-[acyl-carrier protein] + NADP+ <=> 3-Oxohexanoyl-[acp] + NADPH + H+ (R04953, EC 1.1.1.100). Catalysed by 3-oxoacyl-[acyl-carrier protein] reductase: fabG.
(7) (3R)-3-Hydroxyhexanoyl-[acyl-carrier protein] => trans-Hex-2-enoyl-[acp]. (3R)-3-Hydroxyhexanoyl-[acyl-carrier protein] <=> trans-Hex-2-enoyl-[acp] + H2O (R04954, EC 4.2.1.59). Catalysed by 3-hydroxyacyl-[acyl-carrier-protein] dehydratase: fabZ.
(8) trans-Hex-2-enoyl-[acp] => Hexanoyl-[acp]. Hexanoyl-[acp] + NAD+ <=> trans-Hex-2-enoyl-[acp] + NADH + H+ (R04955, EC 1.3.1.9). Catalysed by enoyl-[acyl-carrier protein] reductase II: fabK.
(9) Hexanoyl-[acp] + Malonyl-[acyl-carrier protein] => 3-Oxooctanoyl-[acp]. Hexanoyl-[acp] + Malonyl-[acyl-carrier protein] <=> 3-Oxooctanoyl-[acp] + CO2 + Acyl-carrier protein (R04957, EC 2.3.1.179). Catalysed by 3-oxoacyl-[acyl-carrier-protein] synthase II: fabF.
(10) 3-Oxooctanoyl-[acp] => (3R)-3-Hydroxyoctanoyl-[acyl-carrier protein]. (3R)-3-Hydroxyoctanoyl-[acyl-carrier protein] + NADP+ <=> 3-Oxooctanoyl-[acp] + NADPH + H+ (R04536, EC 1.1.1.100). Catalysed by 3-oxoacyl-[acyl-carrier protein] reductase: fabG.
(11) (3R)-3-Hydroxyoctanoyl-[acyl-carrier protein] => trans-Oct-2-enoyl-[acp]. (3R)-3-Hydroxyoctanoyl-[acyl-carrier protein] <=> trans-Oct-2-enoyl-[acp] + H2O (R04537, EC 4.2.1.59). Catalysed by 3-hydroxyacyl-[acyl-carrier-protein] dehydratase: fabZ.
(12) trans-Oct-2-enoyl-[acp] => Octanoyl-[acp]. Octanoyl-[acp] + NAD+ <=> trans-Oct-2-enoyl-[acp] + NADH + H+ (R04958, EC 1.3.1.9). Catalysed by enoyl-[acyl-carrier protein] reductase II: fabK.
(13) Octanoyl-[acp] + Malonyl-[acyl-carrier protein] => 3-Oxodecanoyl-[acp]. Octanoyl-[acp] + Malonyl-[acyl-carrier protein] <=> 3-Oxodecanoyl-[acp] + CO2 + Acyl-carrier protein (R04960, EC 2.3.1.179). Catalysed by 3-oxoacyl-[acyl-carrier-protein] synthase II: fabF.
(14) 3-Oxodecanoyl-[acp] => (3R)-3-Hydroxydecanoyl-[acyl-carrier protein]. (3R)-3-Hydroxydecanoyl-[acyl-carrier protein] + NADP+ <=> 3-Oxodecanoyl-[acp] + NADPH (R04534, EC 1.1.1.100). Catalysed by 3-oxoacyl-[acyl-carrier protein] reductase: fabG.
(15) (3R)-3-Hydroxydecanoyl-[acyl-carrier protein] => trans-Dec-2-enoyl-[acp]. (3R)-3-Hydroxydecanoyl-[acyl-carrier protein] <=> trans-Dec-2-enoyl-[acp] + H2O (R04535, EC 4.2.1.59). Catalysed by 3-hydroxyacyl-[acyl-carrier-protein] dehydratase: fabZ.
(16) trans-Dec-2-enoyl-[acp] => Decanoyl-[acp]. Decanoyl-[acp] + NAD+ <=> trans-Dec-2-enoyl-[acp] + NADH + H+ (R04961, EC 1.3.1.9). Catalysed by enoyl-[acyl-carrier protein] reductase II: fabK.
(17) Decanoyl-[acp] + Malonyl-[acyl-carrier protein] => 3-Oxododecanoyl-[acp]. Decanoyl-[acp] + Malonyl-[acyl-carrier protein] <=> 3-Oxododecanoyl-[acp] + CO2 + Acyl-carrier protein (R04963, EC 2.3.1.179). Catalysed by 3-oxoacyl-[acyl-carrier-protein] synthase II: fabF.
(18) 3-Oxododecanoyl-[acp] => (3R)-3-Hydroxydodecanoyl-[acyl-carrier protein]. (3R)-3-Hydroxydodecanoyl-[acyl-carrier protein] + NADP+ <=> 3-Oxododecanoyl-[acp] + NADPH + H+ (R04964, EC 1.1.1.100). Catalysed by 3-oxoacyl-[acyl-carrier protein] reductase: fabG.
(19) (3R)-3-Hydroxydodecanoyl-[acyl-carrier protein] => trans-Dodec-2-enoyl-[acp]. (3R)-3-Hydroxydodecanoyl-[acyl-carrier protein] <=> trans-Dodec-2-enoyl-[acp] + H2O (R04965, EC 4.2.1.59). Catalysed by 3-hydroxyacyl-[acyl-carrier-protein] dehydratase: fabZ.
(20) trans-Dodec-2-enoyl-[acp] => Dodecanoyl-[acyl-carrier protein]. Dodecanoyl-[acyl-carrier protein] + NAD+ <=> trans-Dodec-2-enoyl-[acp] + NADH + H+ (R04724, EC 1.3.1.9). Catalysed by enoyl-[acyl-carrier protein] reductase II: fabK.
(21) Dodecanoyl-[acyl-carrier protein] + Malonyl-[acyl-carrier protein] => 3-Oxotetradecanoyl-[acp]. Dodecanoyl-[acyl-carrier protein] + Malonyl-[acyl-carrier protein] <=> 3-Oxotetradecanoyl-[acp] + CO2 + Acyl-carrier protein (R04726, EC 2.3.1.179). Catalysed by 3-oxoacyl-[acyl-carrier-protein] synthase II: fabF.
(22) 3-Oxotetradecanoyl-[acp] => (3R)-3-Hydroxytetradecanoyl-[acyl-carrier protein]. (3R)-3-Hydroxytetradecanoyl-[acyl-carrier protein] + NADP+ <=> 3-Oxotetradecanoyl-[acp] + NADPH + H+ (R04566, EC 1.1.1.100). Catalysed by 3-oxoacyl-[acyl-carrier protein] reductase: fabG.
(23) (3R)-3-Hydroxytetradecanoyl-[acyl-carrier protein] => trans-Tetradec-2-enoyl-[acp]. (3R)-3-Hydroxytetradecanoyl-[acyl-carrier protein] <=> trans-Tetradec-2-enoyl-[acp] + H2O (R04568, EC 4.2.1.59). Catalysed by 3-hydroxyacyl-[acyl-carrier-protein] dehydratase: fabZ.
(24) trans-Tetradec-2-enoyl-[acp] => Tetradecanoyl-[acp]. Tetradecanoyl-[acp] + NAD+ <=> trans-Tetradec-2-enoyl-[acp] + NADH + H+ (R04966, EC 1.3.1.9). Catalysed by enoyl-[acyl-carrier protein] reductase II: fabK.
(25) Tetradecanoyl-[acp] + Malonyl-[acyl-carrier protein] => 3-Oxohexadecanoyl-[acp]. Tetradecanoyl-[acp] + Malonyl-[acyl-carrier protein] <=> 3-Oxohexadecanoyl-[acp] + CO2 + Acyl-carrier protein (R04968, EC 2.3.1.179). Catalysed by 3-oxoacyl-[acyl-carrier-protein] synthase II: fabF.
(26) 3-Oxohexadecanoyl-[acp] => (3R)-3-Hydroxypalmitoyl-[acyl-carrier protein]. (3R)-3-Hydroxypalmitoyl-[acyl-carrier protein] + NADP+ <=> 3-Oxohexadecanoyl-[acp] + NADPH + H+ (R04543, EC 1.1.1.100). Catalysed by 3-oxoacyl-[acyl-carrier protein] reductase: fabG.
(27) (3R)-3-Hydroxypalmitoyl-[acyl-carrier protein] => trans-Hexadec-2-enoyl-[acp]. (3R)-3-Hydroxypalmitoyl-[acyl-carrier protein] <=> trans-Hexadec-2-enoyl-[acp] + H2O (R04544, EC 4.2.1.59). Catalysed by 3-hydroxyacyl-[acyl-carrier-protein] dehydratase: fabZ.
(28) trans-Hexadec-2-enoyl-[acp] => Hexadecanoyl-[acp]. Hexadecanoyl-[acp] + NAD+ <=> trans-Hexadec-2-enoyl-[acp] + NADH + H+ (R04969, EC 1.3.1.9). Catalysed by enoyl-[acyl-carrier protein] reductase II: fabK.

Reaction sequence 2 (genes listed for only part of it):
(1) Acetyl-CoA => Malonyl-CoA. ATP + Acetyl-CoA + HCO3- <=> ADP + Orthophosphate + Malonyl-CoA (R00742, EC 6.4.1.2). Catalysed by acetyl-CoA carboxylase carboxyl transferase subunit alpha: HUE98_05205; acetyl-CoA carboxylase carboxyl transferase subunit beta: HUE98_05200.
(2) Malonyl-CoA => Malonyl-[acyl-carrier protein]. Malonyl-CoA + Acyl-carrier protein <=> CoA + Malonyl-[acyl-carrier protein] (R01626, EC 2.3.1.39). Catalysed by [acyl-carrier-protein] S-malonyltransferase: fabD (HUE98_12000).
(3) From the substrate of step 1: Acetyl-CoA => Acetyl-[acyl-carrier protein]. Reaction R01624. No gene is listed for this step.
(4) Acetyl-[acyl-carrier protein] + Malonyl-[acyl-carrier protein] => Acetoacetyl-[acp]. Reaction R04355 (fabF), as in step 1 of reaction sequence 1.
- Alternative to steps 3-4: Acetyl-CoA + Malonyl-[acyl-carrier protein] => Acetoacetyl-[acp]. Acetyl-CoA + Malonyl-[acyl-carrier protein] <=> Acetoacetyl-[acp] + CoA + CO2 (R10707, EC 2.3.1.180). Catalysed by 3-oxoacyl-[acyl-carrier-protein] synthase III: HUE98_12010.

Further reactions:
- Hexadecanoyl-[acp] => 3-Oxostearoyl-[acp]. Hexadecanoyl-[acp] + Malonyl-[acyl-carrier protein] <=> 3-Oxostearoyl-[acp] + Acyl-carrier protein + CO2 (R07762, EC 2.3.1.179). Catalysed by 3-oxoacyl-[acyl-carrier-protein] synthase II: fabF.
- 3-Oxostearoyl-[acp] => (3R)-3-Hydroxyoctadecanoyl-[acyl-carrier protein]. 3-Oxostearoyl-[acp] + NADPH + H+ <=> (3R)-3-Hydroxyoctadecanoyl-[acyl-carrier protein] + NADP+ (R07763, EC 1.1.1.100). Catalysed by 3-oxoacyl-[acyl-carrier protein] reductase: fabG.
- (3R)-3-Hydroxyoctadecanoyl-[acyl-carrier protein] => (2E)-Octadecenoyl-[acp]. (3R)-3-Hydroxyoctadecanoyl-[acyl-carrier protein] <=> (2E)-Octadecenoyl-[acp] + H2O (R07764, EC 2.3.1.-, 4.2.1.-). Catalysed by 3-hydroxyacyl-[acyl-carrier-protein] dehydratase: fabZ.
- (2E)-Octadecenoyl-[acp] => Octadecanoyl-[acyl-carrier protein]. (2E)-Octadecenoyl-[acp] + NADH + H+ <=> Octadecanoyl-[acyl-carrier protein] + NAD+ (R07765, EC 1.3.1.9). Catalysed by enoyl-[acyl-carrier protein] reductase II: fabK.

This pathway is Fatty acid metabolism - Candidatus Contubernalis alkaliaceticus.
KEGG pathway calk01212
Class: Pathway map

Modules complete in this genome:
- Fatty acid biosynthesis, elongation (M00083)
